Cardiolipin Biosynthesis CL(i-12:0/14:0/17:0/24:0) (SMP0675736)

Organism: Rattus norvegicus
Category: Metabolite Pathway / Metabolic
Propagated by homology from SMP0230970

Summary
Cardiolipin (CL) is an important component of the inner mitochondrial membrane where it constitutes about 20% of the total lipid composition. It is essential for the optimal function of numerous enzymes that are involved in mitochondrial energy metabolism (Wikipedia). Cardiolipin biosynthesis occurs mainly in the mitochondria, but there also exists an alternative synthesis route for CDP-diacylglycerol that takes place in the endoplasmic reticulum. This second route may supplement this pathway. All membrane-localized enzymes are coloured dark green in the image. First, dihydroxyacetone phosphate (or glycerone phosphate) from glycolysis is used by the cytosolic enzyme glycerol-3-phosphate dehydrogenase [NAD(+)] to synthesize sn-glycerol 3-phosphate. Second, the mitochondrial outer membrane enzyme glycerol-3-phosphate acyltransferase esterifies an acyl-group to the sn-1 position of sn-glycerol 3-phosphate to form 1-acyl-sn-glycerol 3-phosphate (lysophosphatidic acid or LPA). Third, the enzyme 1-acyl-sn-glycerol-3-phosphate acyltransferase converts LPA into phosphatidic acid (PA or 1,2-diacyl-sn-glycerol 3-phosphate) by esterifying an acyl-group to the sn-2 position of the glycerol backbone. PA is then transferred to the inner mitochondrial membrane to continue cardiolipin synthesis. Fourth, magnesium-dependent phosphatidate cytidylyltransferase catalyzes the conversion of PA into CDP-diacylglycerol. Fifth, CDP-diacylglycerol--glycerol-3-phosphate 3-phosphatidyltransferase synthesizes phosphatidylglycerophosphate (PGP). Sixth, phosphatidylglycerophosphatase and protein-tyrosine phosphatase dephosphorylates PGP to form phosphatidylglycerol (PG). Last, cardiolipin synthase catalyzes the synthesis of cardiolipin by transferring a phosphatidyl group from a second CDP-diacylglycerol to PG. It requires a divalent metal cation cofactor.

References
PMID 15057822, PMID 22673903, PMID 15489334, PMID 15632090